Cardiolipin Biosynthesis CL(14:1(9Z)/16:1(9Z)/18:1(9Z)/20:1(13Z)) (PW011244)

Organism: Saccharomyces cerevisiae S288C
Source: YMDB

Proteins:
Probable 1-acyl-sn-glycerol-3-phosphate acyltransferase (SLC1, YDL052C, P33333); Glycerol-3-phosphate O-acyltransferase 1 (GPT1, YBL011W, P32784); Glycerol-3-phosphate O-acyltransferase 2 (GPT2, YKR067W, P36148); Lysophospholipid acyltransferase (ALE1, YOR175C, Q08548); CDP-diacylglycerol--glycerol-3-phosphate 3-phosphatidyltransferase (PGS1, YCL004W, P25578); Phosphatidate cytidylyltransferase (CDS1, YBR029C, P38221); Cardiolipin synthase (CRD1, YDL142C, Q07560); Lipase 5 (TGL5, YOR081C, Q12043); Lipase 4 (TGL4, YKR089C, P36165); Phosphatidylglycerophosphatase GEP4, mitochondrial (GEP4, YHR100C, P38812); Taz1p (N1NWI7); Cld1p (N1P9W4); Mitochondrial distribution and morphology protein 35 (MDM35, YKL053C-A, O60200); Mitochondrial distribution and morphology protein 10 (MDM10, YAL010C, P18409); Maintenance of mitochondrial morphology protein 1 (MMM1, YLL006W, P41800); Mitochondrial distribution and morphology protein 34 (MDM34, YGL219C, P53083); Phosphatidate cytidylyltransferase, mitochondrial (TAM41, YGR046W, P53230); Protein UPS1, mitochondrial (UPS1, YLR193C, Q05776); Lysophosphatidic acid:oleoyl-CoA acyltransferase 1 (LOA1, YPR139C, Q06508); Mitochondrial distribution and morphology protein 12 (MDM12, YOL009C, Q92328)

Metabolites:
Coenzyme A; Glycerol 3-phosphate; Pyrophosphate; LPA(16:0/0:0); Cytidine triphosphate; Palmityl-CoA; Dihydroxyacetone phosphate; Cytidine monophosphate; NADPH; NADP; hexadec-2-enoyl-CoA; palmitoyl-CoA; hydron; water; phosphate; PA(16:0/16:1(9Z)); CL(14:1(9Z)/16:1(9Z)/18:1(9Z)/20:1(13Z)); 1-MLCL(0:0/16:0/16:0/16:0); 2-MLCL(16:0/16:0/16:0/0:0); CDP-DG(14:1(9Z)/16:1(9Z)); CDP-DG(18:1(9Z)/20:1(13Z)); PA(14:1(9Z)/16:1(9Z)); PGP(14:1(9Z)/16:1(9Z)); PG(14:1(9Z)/16:1(9Z)); Glycerone phosphate

Reactions of these enzymes among the pathway's metabolites:
1. PA(14:1(9Z)/16:1(9Z)) + Hydrogen Ion + Cytidine triphosphate => Pyrophosphate + CDP-DG(14:1(9Z)/16:1(9Z)); enzyme: Phosphatidate cytidylyltransferase (CDS1), Phosphatidate cytidylyltransferase, mitochondrial (TAM41)
2. CDP-DG(14:1(9Z)/16:1(9Z)) + Glycerol 3-phosphate => PGP(14:1(9Z)/16:1(9Z)) + Hydrogen Ion + Cytidine monophosphate; enzyme: CDP-diacylglycerol--glycerol-3-phosphate 3-phosphatidyltransferase (PGS1)
3. PGP(14:1(9Z)/16:1(9Z)) + Water => Phosphate + PG(14:1(9Z)/16:1(9Z)); enzyme: Phosphatidylglycerophosphatase GEP4, mitochondrial (GEP4)
4. PG(14:1(9Z)/16:1(9Z)) + CDP-DG(18:1(9Z)/20:1(13Z)) => Cytidine monophosphate + Hydrogen Ion + CL(14:1(9Z)/16:1(9Z)/18:1(9Z)/20:1(13Z)); enzyme: Cardiolipin synthase (CRD1)
5. CL(14:1(9Z)/16:1(9Z)/18:1(9Z)/20:1(13Z)) => 1-MLCL(0:0/16:0/16:0/16:0); enzyme: Cld1p (N1P9W4)
6. 2-MLCL(16:0/16:0/16:0/0:0) => CL(14:1(9Z)/16:1(9Z)/18:1(9Z)/20:1(13Z)); enzyme: Taz1p (N1NWI7)